ModelinRefCondition_mlthf_c (bgoli/cbmpy-dev): Pentose phosphate pathway
Organism: an organism or community that the file does not name
12 reactions.
The model file names no subsystems; reactions are grouped by the subsystem or pathway that their identifiers have in BiGG, VMH, KEGG or MetaCyc, so a group may be only a fragment of its pathway.

reaction | equation | compartment | EC | gene rule | PMID
G6PBDH: beta-D-Glucose-6-phosphate_NADP+ 1-oxoreductase | D-Glucose 6-phosphate + NADP+ => H+ + NADPH + 6-phospho-D-glucono-1,5-lactone | cytosol | 1.1.1.363, 1.1.1.49 | - | -
PGL: 6-phosphogluconolactonase | H2O + 6-phospho-D-glucono-1,5-lactone => H+ + 6-Phospho-D-gluconate | cytosol | 3.1.1.31 | - | -
GND: phosphogluconate dehydrogenase | NADP+ + 6-Phospho-D-gluconate => CO2 + NADPH + D-Ribulose 5-phosphate | cytosol | 1.1.1.351, 1.1.1.44 | - | -
RPI: ribose-5-phosphate isomerase | alpha-D-Ribose 5-phosphate <=> D-Ribulose 5-phosphate | cytosol | 5.3.1.6 | - | -
RPE: ribulose 5-phosphate 3-epimerase | D-Ribulose 5-phosphate <=> D-Xylulose 5-phosphate | cytosol | 5.1.3.1 | - | -
TKT1: transketolase | alpha-D-Ribose 5-phosphate + D-Xylulose 5-phosphate <=> Glyceraldehyde 3-phosphate + Sedoheptulose 7-phosphate | cytosol | 2.2.1.1 | - | -
TALA: transaldolase | Glyceraldehyde 3-phosphate + Sedoheptulose 7-phosphate <=> D-Erythrose 4-phosphate + D-Fructose 6-phosphate | cytosol | 2.2.1.2 | - | -
FBA3: Sedoheptulose 1,7-bisphosphate D-glyceraldehyde-3-phosphate-lyase | Sedoheptulose 1,7-bisphosphate <=> D-Erythrose 4-phosphate + Dihydroxyacetone phosphate | cytosol | 4.1.2, 4.1.2.13 | - | -
TKT2: transketolase(2) | D-Erythrose 4-phosphate + D-Xylulose 5-phosphate <=> Glyceraldehyde 3-phosphate + D-Fructose 6-phosphate | cytosol | 2.2.1.1 | - | -
PFK_3: phosphofructokinase (s7p) | ATP + Sedoheptulose 7-phosphate => ADP + H+ + Sedoheptulose 1,7-bisphosphate | cytosol | 2.7.1, 2.7.1.11 | - | -
SBP: sedoheptulose-bisphosphatase | H2O + Sedoheptulose 1,7-bisphosphate => Phosphate + Sedoheptulose 7-phosphate | cytosol | 3.1.3.11, 3.1.3.37 | - | -
G6PDH2: glucose 6-phosphate dehydrogenase | D-Glucose 6-phosphate + NADP+ => H+ + NADPH + 6-phospho-D-glucono-1,5-lactone | cytosol | - | - | -